Lactobacillus acidophilus ATCC 4356 (Tjmoutinho/Lactobacillus), a genome-scale metabolic model of Lactobacillus acidophilus: subsystems with one or two reactions
The model file names no subsystems; reactions are grouped by the subsystem or pathway that their identifiers have in BiGG, VMH, KEGG or MetaCyc, so a group may be only a fragment of its pathway.

1. trans-2-Methyl-5-isopropylhexa-2,5-dienal dehydrogenase, EC 1.2.1.-
   H2O + NAD + trans-2-Methyl-5-isopropylhexa-2,5-dienal <=> NADH + 2 H+ + trans-2-Methyl-5-isopropylhexa-2,5-dienoic acid  (cytosol)
   Genes: 1579_._22_._peg_._851
2. cis-2-Methyl-5-isopropylhexa-2,5-dienal dehydrogenase, EC 1.2.1.-
   H2O + NAD + cis-2-Methyl-5-isopropylhexa-2,5-dienal <=> NADH + 2 H+ + cis-2-Methyl-5-isopropylhexa-2,5-dienoic acid  (cytosol)
   Genes: 1579_._22_._peg_._851
Subsystem: Limonene and pinene degradation

1. S-ribosylhomocysteine lyase, EC 4.4.1.21
   S-Ribosylhomocysteine => Homocysteine + 4-5-dihydroxy-2-3-pentanedione  (cytosol)
   Genes: 1579_._22_._peg_._1067 or 1579_._22_._peg_._1075
Subsystem: S-adenosyl-L-methionine cycle I

1. ATP:D-fructose-6-phosphate 1-phosphotransferase, EC 2.7.1.11
   ATP + D-fructose-6-phosphate <=> ADP + H+ + D-fructose-1,6-bisphosphate  (cytosol)
   Genes: 1579_._22_._peg_._942 or (1579_._22_._peg_._1901 or 1579_._22_._peg_._1902)
2. D-fructose-1,6-bisphosphate D-glyceraldehyde-3-phosphate-lyase (glycerone-phosphate-forming), EC 4.1.2.13
   D-fructose-1,6-bisphosphate <=> Glycerone-phosphate + Glyceraldehyde3-phosphate  (cytosol)
   Genes: 1579_._22_._peg_._1561
Subsystem: Methane metabolism

1. diphosphate phosphohydrolase, EC 3.6.1.1
   H2O + PPi => 2 Phosphate + H+  (cytosol)
   Genes: 1579_._22_._peg_._1110
Subsystem: (aminomethyl)phosphonate degradation

1. N-Acetyl-beta-alanine amidohydrolase, EC 3.5.1.21
   H2O + N-Acetyl-beta-alanine <=> Acetate + beta-Alanine  (cytosol)
   Genes: 1579_._22_._peg_._164
Subsystem: beta-Alanine metabolism

1. CTP:ethanolamine-phosphate cytidylyltransferase, EC 2.7.7.14
   CTP + Ciliatine <=> PPi + H+ + CMPciliatine  (cytosol)
   Genes: 1579_._22_._peg_._1499
Subsystem: Phosphonate and phosphinate metabolism

1. ATP:acetate phosphotransferase, EC 2.7.2.1, 2.7.2.15
   ATP + Acetate <=> ADP + Acetylphosphate  (cytosol)
   Genes: 1579_._22_._peg_._1462 or 1579_._22_._peg_._1829 or 1579_._22_._peg_._466 or 1579_._22_._peg_._735
2. acetyl-CoA:phosphate acetyltransferase, EC 2.3.1.8
   Phosphate + Acetyl-CoA <=> CoA + Acetylphosphate  (cytosol)
   Genes: 1579_._22_._peg_._704
Subsystem: Taurine and hypotaurine metabolism

1. N-(D-1-carboxyethyl)-beta-alanine:NAD+ oxidoreductase (beta-alanine-forming), EC 1.5.1.26
   H2O + NAD + beta-Alanopine <=> NADH + Pyruvate + H+ + beta-Alanine  (cytosol)
   Genes: 1579_._22_._peg_._892
Subsystem: pyruvate fermentation to opines

1. acetaldehyde:NAD+ oxidoreductase (CoA-acetylating), EC 1.2.1.10
   NAD + CoA + Acetaldehyde <=> NADH + Acetyl-CoA + H+  (cytosol)
   Genes: 1579_._22_._peg_._464
2. L-phenylalanine carboxy-lyase (phenylethylamine-forming), EC 4.1.1.28, 4.1.1.53
   L-Phenylalanine + H+ => CO2 + Phenethylamine  (cytosol)
   Genes: 1579_._22_._peg_._1076
Subsystem: Phenylalanine metabolism

1. Acetyl-CoA:acetyl-CoA C-acetyltransferase, EC 2.3.1.9
   2 Acetyl-CoA <=> CoA + Acetoacetyl-CoA  (cytosol)
   Genes: 1579_._22_._peg_._623 or 1579_._22_._peg_._623
2. primary_alcohol:NAD+ oxidoreductase, EC 1.1.1.1, 1.1.1.71
   NAD + 1-Alcohol <=> NADH + H+ + RCHO  (cytosol)
   Genes: 1579_._22_._peg_._1099 or 1579_._22_._peg_._464
Subsystem: Fatty Acid Degradation

1. L-Citrulline N5-carbamoyldihydrolase, EC 3.5.1.20
   H2O + 2 H+ + Citrulline <=> CO2 + NH3 + Ornithine  (cytosol)
   Genes: 1579_._22_._peg_._1064 or 1579_._22_._peg_._884
Subsystem: L-proline biosynthesis II (from arginine)

1. UDP-N-acetyl-D-mannosamine:N-acetyl-beta-D-glucosaminyldiphosphoundecaprenol beta-1,4-N-acetylmannosaminyltransferase, EC 2.4.1.187
   UDP-N-acetyl-D-mannosamine + Undecaprenyl diphospho N-acetyl-glucosamine <=> UDP + N-Acetyl-beta-D-mannosaminyl-1,4-N-acetyl-D- glucosaminyldiphosphoundecaprenol  (cytosol)
   Genes: 1579_._22_._peg_._517
Subsystem: poly(ribitol phosphate) wall teichoic acid biosynthesis I (B. subtilis)

1. rxn07312, EC 2.1.1.41
   S-Adenosyl-L-methionine + Cycloartenol <=> S-Adenosyl-homocysteine + H+ + 24-Methylenecycloartanol  (cytosol)
   Genes: 1579_._22_._peg_._891
2. S-Adenosyl-L-methionine:zymosterol C-methyltransferase, EC 2.1.1.41
   S-Adenosyl-L-methionine + Zymosterol <=> S-Adenosyl-homocysteine + H+ + Fecosterol  (cytosol)
   Genes: 1579_._22_._peg_._891
Subsystem: Steroid biosynthesis

1. sucrose:sucrose 1'-beta-D-fructosyltransferase, EC 2.4.1.99
   2 Sucrose <=> D-Glucose + 1F-beta-D-Fructosylsucrose  (cytosol)
   Genes: 1579_._22_._peg_._519
Subsystem: fructan biosynthesis

1. glycerol transport in/out via diffusion reversible
   Glycerol [cytosol] <=> Glycerol [extracellular]
   Genes: 1579_._22_._peg_._1410 or 1579_._22_._peg_._1558
Subsystem: glycerol degradation I

1. ATP:3'-dephospho-CoA 5-triphosphoribosyltransferase, EC 2.4.2.52, 2.7.8.25
   ATP + Dephospho-CoA <=> Adenine + 2'-(5''-triphosphoribosyl)-3'-dephospho-CoA  (cytosol)
   Genes: 1579_._22_._peg_._764
Subsystem: citrate lyase activation

1. rxn03762, EC 2.5.1.66
   L-Arginine + Glyceraldehyde3-phosphate <=> Phosphate + H+ + L-N2-(2-Carboxyethyl)arginine  (cytosol)
   Genes: 1579_._22_._peg_._249
Subsystem: Clavulanic acid biosynthesis

1. ATP:riboflavin 5'-phosphotransferase, EC 2.7.1.26
   ATP + Riboflavin <=> ADP + FMN + H+  (cytosol)
   Genes: 1579_._22_._peg_._1231 and 1579_._22_._peg_._1231
2. ATP:FMN adenylyltransferase, EC 2.7.7.2
   ATP + FMN => PPi + FAD  (cytosol)
   Genes: 1579_._22_._peg_._1231 and 1579_._22_._peg_._1231
Subsystem: Riboflavin metabolism

1. acetyl-CoA:acetoacetyl-CoA C-acetyltransferase (thioester-hydrolysing, carboxymethyl-forming), EC 2.3.3.10, 4.1.3.5
   H2O + Acetyl-CoA + Acetoacetyl-CoA => CoA + H+ + HMG-CoA  (cytosol)
   Genes: 1579_._22_._peg_._625
Subsystem: Synthesis and degradation of ketone bodies

1. rxn07261, EC 2.7.8.1
   CMP + 2 H+ + Plasmenylethanolamine <=> CDPethanolamine + 1-Alkenyl-2-acylglycerol  (cytosol)
   Genes: 1579_._22_._peg_._801
2. CDPethanolamine:1-alkyl-2-acylglycerol ethanolaminephosphotransferase, EC 2.7.8.1
   CDPethanolamine + 1-Alkyl-2-acylglycerol <=> CMP + 2 H+ + 1-Alkyl-2-acylglycerophosphoethanolamine  (cytosol)
   Genes: 1579_._22_._peg_._801
Subsystem: Ether lipid metabolism

1. UDP galactose:undecaprenyl-phosphate galactose phosphotransferase, EC 2.7.8.6
   UDP-galactose + Undecaprenylphosphate <=> UMP + alpha-D-Galactosyl-diphosphoundecaprenol  (cytosol)
   Genes: 1579_._22_._peg_._1703
Subsystem: succinoglycan biosynthesis

1. rxn03921, EC 1.2.1.-
   H2O + NAD + 1-Hydroxy-2-naphthaldehyde <=> NADH + 2 H+ + 1-Hydroxy-2-naphthoate  (cytosol)
   Genes: 1579_._22_._peg_._851
2. 2-formylbenzoate:NAD+ oxidoreductase, EC 1.2.1.78
   H2O + NAD + o-Formylbenzoic acid <=> NADH + 2 H+ + Phthalate  (cytosol)
   Genes: 1579_._22_._peg_._851
Subsystem: Polycyclic aromatic hydrocarbon degradation

1. 6-Amino-2-oxohexanoate cyclation
   2-Oxo-6-aminocaproate => H2O + H+ + delta1-Piperideine-2-carboxylate  (cytosol)
Subsystem: Lysine degradation

1. S-Adenosyl-L-methionine:5,7,4'-trihydroxyflavone 4'-O-methyltransferase, EC 2.1.1.75
   S-Adenosyl-L-methionine + Apigenin <=> S-Adenosyl-homocysteine + H+ + Acacetin  (cytosol)
   Genes: 1579_._22_._peg_._1250
Subsystem: Flavone and flavonol biosynthesis

1. (R)-Acetoin racemase, EC 5.1.2.4
   ACTN <=> (S)-Acetoin  (cytosol)
   Genes: 1579_._22_._peg_._1289
Subsystem: Butanoate metabolism

1. ATP:streptomycin 6-phosphotransferase, EC 2.7.1.72
   ATP + Streptomycin <=> ADP + Streptomycin 6-phosphate  (cytosol)
   Genes: 1579_._22_._peg_._1901 or 1579_._22_._peg_._1902
Subsystem: Streptomycin biosynthesis

1. Farnesyl diphosphate:Isopentenyl diphosphate farnesyl cistransferase, EC 2.5.1.-
   Isopentenyldiphosphate + Farnesyldiphosphate => PPi + H+ + trans,trans,cis-Geranylgeranyl diphosphate  (cytosol)
   Genes: 1579_._22_._peg_._1243
Subsystem: rubber biosynthesis

1. nitrite:NADP+ oxidoreductase, EC 1.7.1.2, 1.7.1.3
   H2O + NADP + Nitrite <=> NADPH + H+ + Nitrate  (cytosol)
   Genes: 1579_._22_._peg_._1847
Subsystem: Nitrogen metabolism

1. dimethylallyl-diphosphate:leachianone-G 2''-dimethylallyltransferase, EC 2.5.1.71
   DMAPP + Leachianone G <=> PPi + H+ + Sophoraflavanone G  (cytosol)
   Genes: 1579_._22_._peg_._1472
Subsystem: sophoraflavanone G biosynthesis

1. Phosphoenolpyruvate:glycerone phosphotransferase, EC 2.7.1.121
   Phosphoenolpyruvate + Glycerone <=> Pyruvate + Glycerone-phosphate  (cytosol)
   Genes: 1579_._22_._peg_._1409 or 1579_._22_._peg_._1409 or 1579_._22_._peg_._1408 or 1579_._22_._peg_._1407
Subsystem: glycerol degradation V

1. rxn11040, EC 1.1.1.343, 1.1.1.44
   NAD + 6-Phospho-D-gluconate <=> NADH + CO2 + D-Ribulose5-phosphate  (cytosol)
   Genes: 1579_._22_._peg_._19
Subsystem: heterolactic fermentation

1. F(1)-ATPase, EC 3.6.3.14, 7.1.2.2
   ADP [cytosol] + Phosphate [cytosol] + 4 H+ [extracellular] <=> H2O [cytosol] + ATP [cytosol] + 3 H+ [cytosol]
   Genes: 1579_._22_._peg_._768 and 1579_._22_._peg_._769 and 1579_._22_._peg_._770 and 1579_._22_._peg_._771 and 1579_._22_._peg_._772
Subsystem: ATP biosynthesis

1. alanine racemase, EC 5.1.1.1
   L-Alanine <=> D-Alanine  (cytosol)
   Genes: 1579_._22_._peg_._281 or (1579_._22_._peg_._1774 or 1579_._22_._peg_._544)
2. D-AlanineD-Alanine ligase (ADP-forming), EC 6.3.2.4
   ATP + 2 D-Alanine => ADP + Phosphate + H+ + Ala-Ala  (cytosol)
Subsystem: D-Alanine metabolism

1. (S)-malate hydro-lyase (fumarate-forming), EC 4.2.1.2
   L-Malate <=> H2O + Fumarate  (cytosol)
   Genes: 1579_._22_._peg_._897
Subsystem: Citrate cycle (TCA cycle)

1. CTP:3-deoxy-D-manno-octulosonate cytidylyltransferase, EC 2.7.7.38
   CTP + KDO => PPi + H+ + CMP-KDO  (cytosol)
   Genes: 1579_._22_._peg_._1242
Subsystem: Lipopolysaccharide biosynthesis

1. D-lactate dehydrogenase, EC 1.1.-.-, 1.1.2.4, 1.1.5.-
   D-Lactate + Ubiquinone-8 => Pyruvate + Ubiquinol-8  (cytosol)
   Genes: 1579_._22_._peg_._82
Subsystem: superpathway of methylglyoxal degradation

1. dihydronicotinamide adenine dinucleotide-coenzyme Q reductase, EC 1.6.5.2, 1.6.5.3, 1.6.5.9
   NADH + H+ + Ubiquinone-8 => NAD + Ubiquinol-8  (cytosol)
   Genes: 1579_._22_._peg_._1580 or 1579_._22_._peg_._1581
Subsystem: aerobic respiration I (cytochrome c)

1. 2'-hydroxybiphenyl-2-sulfinate sulfohydrolase, EC 3.13.1.3
   H2O + 2'-Hydroxybiphenyl-2-sulfinate <=> Sulfite + 2-Biphenylol  (cytosol)
   Genes: 1579_._22_._peg_._1828
Subsystem: dibenzothiophene desulfurization

1. 3-Ketolactose galactohydrolase, EC 3.2.1.23
   H2O + 3-Ketolactose <=> beta-D-Glucose + 3-Keto-beta-D-galactose  (cytosol)
   Genes: 1579_._22_._peg_._1333 or 1579_._22_._peg_._1433
Subsystem: lactose degradation II

1. violaxanthin-neoxanthin isomerase (epoxide-opening), EC 5.3.99.9
   Violaxanthin <=> Neoxanthin  (cytosol)
   Genes: 1579_._22_._peg_._200 or 1579_._22_._peg_._347
2. violaxanthin-neoxanthin isomerase (epoxide-opening), EC 5.3.99.9
   9'-cis-Neoxanthin <=> 9-cis-Violaxanthin  (cytosol)
   Genes: 1579_._22_._peg_._200 or 1579_._22_._peg_._347
Subsystem: Carotenoid biosynthesis

1. (Z)-phenylacetaldehyde-oxime hydro-lyase, EC 4.99.1.7
   (Z)-Phenylacetaldehyde oxime <=> H2O + Benzyl cyanide  (cytosol)
   Genes: 1579_._22_._peg_._281
Subsystem: Cyanoamino acid metabolism

1. Trichloroethanol:NAD+ oxidoreductase, EC 1.1.1.1
   NADH + H+ + Chloral hydrate <=> H2O + NAD + Trichloroethanol  (cytosol)
   Genes: 1579_._22_._peg_._1099 or 1579_._22_._peg_._464
Subsystem: Metabolism of xenobiotics by cytochrome P450

1. ATP:glycerol 3-phosphotransferase, EC 2.7.1.30
   ATP + Glycerol <=> ADP + H+ + Glycerol-3-phosphate  (cytosol)
   Genes: 1579_._22_._peg_._1834
2. Glycerol:NAD+ oxidoreductase, EC 1.1.1.-, 1.1.1.1, 1.1.1.21
   NAD + Glycerol <=> NADH + H+ + D-Glyceraldehyde  (cytosol)
   Genes: 1579_._22_._peg_._1099 or 1579_._22_._peg_._464
Subsystem: Glycerolipid metabolism

1. rxn07493, EC 2.7.7.-, 2.7.7.69
   Phosphate + H+ + GDP-L-galactose <=> GDP + L-Galactose 1-phosphate  (cytosol)
   Genes: 1579_._22_._peg_._959
Subsystem: Ascorbate and aldarate metabolism

1. CMP-N-acetylneuraminate:alpha-N-acetylneuraminyl-2,3-beta-D-galactoside alpha-2,8-N-acetylneuraminyltransferase, EC 2.4.99.8
   CMP-N-acetylneuraminate + GM3 <=> CMP + H+ + GD3  (cytosol)
   Genes: 1579_._22_._peg_._1301
2. D-Galactosyl-N-acetyl-D-galactosaminyl-(N-acetylneuraminyl)-D- galactosyl-D-glucosylceramide galactohydrolase, EC 3.2.1.23
   H2O + GM1 <=> Galactose + GM2  (cytosol)
   Genes: 1579_._22_._peg_._1333 or 1579_._22_._peg_._1433
Subsystem: Glycosphingolipid biosynthesis - ganglio series

1. 4-Carboxymuconolactone carboxy-lyase, EC 4.1.1.44
   H+ + 4-Carboxymuconolactone => CO2 + 3-oxoadipate-enol-lactone  (cytosol)
   Genes: 1579_._22_._peg_._1572 or 1579_._22_._peg_._467
2. 4-hydroxybenzoate,NADPH:oxygen oxidoreductase (1-hydroxylating, decarboxylating), EC 1.14.13.64
   H2O + NADP + CO2 + Quinol => NADPH + O2 + 2 H+ + 4-Hydroxybenzoate  (cytosol)
Subsystem: Benzoate degradation

1. S-methylmethionine homocysteine transmethylase, EC 2.1.1.10
   Homocysteine + S-Methyl-L-methionine <=> 2 L-Methionine + H+  (cytosol)
   Genes: 1579_._22_._peg_._989
Subsystem: L-methionine salvage from L-homocysteine

1. rxn02604, EC 3.2.1.119
   Mandelonitrile + Vicianose <=> H2O + (R)-Vicianin  (cytosol)
   Genes: 1579_._22_._peg_._1656
Subsystem: vicianin bioactivation

1. rxn04658, EC 1.2.1.-
   NADPH + H+ + N2-Acetyl-L-aminoadipyl-delta-phosphate => NADP + Phosphate + N2-Acetyl-L-aminoadipate semialdehyde  (cytosol)
   Genes: 1579_._22_._peg_._851
Subsystem: L-lysine biosynthesis V

1. 5-fluorouridine monophosphate:diphosphate phospho-alpha-D-ribosyl-transferase, EC 2.4.2.10
   PRPP + 5-FU <=> PPi + 5-Fluorouridine monophosphate  (cytosol)
   Genes: 1579_._22_._peg_._1521
2. 5'-deoxy-5-fluorocytidine aminohydrolase, EC 3.5.4.5
   H2O + H+ + 5'-Deoxy-5-fluorocytidine <=> NH3 + Doxifluridine  (cytosol)
   Genes: 1579_._22_._peg_._1304
Subsystem: Drug metabolism - other enzymes

1. methyloxaloacetate carboxy-lyase (2-oxobutanoate-forming), EC 4.1.1.3
   CO2 + 2-Oxobutyrate <=> H+ + Methyloxaloacetate  (cytosol)
   Genes: 1579_._22_._peg_._1151
Subsystem: C5-Branched dibasic acid metabolism

1. ATP:Sedoheptulose 7-phosphate 1-phosphotransferase, EC 2.7.1.11
   ATP + Sedoheptulose7-phosphate <=> ADP + H+ + Sedoheptulose 1,7-bisphosphate  (cytosol)
   Genes: 1579_._22_._peg_._942 or (1579_._22_._peg_._1901 or 1579_._22_._peg_._1902)
Subsystem: sedoheptulose bisphosphate bypass

1. D-glucose-6-phosphate:NADP+ 1-oxidoreductase, EC 1.1.1.363, 1.1.1.49
   NADP + D-glucose-6-phosphate <=> NADPH + H+ + 6-phospho-D-glucono-1-5-lactone  (cytosol)
   Genes: 1579_._22_._peg_._418
Subsystem: pentose phosphate pathway (oxidative branch) I

1. 7,8-dihydropteroate:L-glutamate ligase (ADP-forming), EC 6.3.2.12, 6.3.2.17
   ATP + L-Glutamate + Dihydropteroate => ADP + Phosphate + H+ + Dihydrofolate  (cytosol)
   Genes: 1579_._22_._peg_._789 and 1579_._22_._peg_._789
2. Tetrahydrofolate:L-glutamate gamma-ligase (ADP-forming), EC 6.3.2.17
   ATP + L-Glutamate + Tetrahydrofolate => ADP + Phosphate + H+ + THF-L-glutamate  (cytosol)
   Genes: 1579_._22_._peg_._789 and 1579_._22_._peg_._789
Subsystem: Folate biosynthesis

1. S-adenosyl-L-methionine:S-adenosyl-L-methionine 3-amino-3-carboxypropyltransferase, EC 2.5.1.43
   3 S-Adenosyl-L-methionine <=> 4 H+ + 3 5-Methylthioadenosine + Nicotianamine  (cytosol)
   Genes: 1579_._22_._peg_._1216
Subsystem: 2'-deoxymugineic acid phytosiderophore biosynthesis

1. D-Arabinonate hydro-lyase, EC 4.2.1.5
   D-Arabinonate <=> H2O + 2-Dehydro-3-deoxy-D-xylonate  (cytosol)
   Genes: 1579_._22_._peg_._554 or 1579_._22_._peg_._649
Subsystem: superpathway of pentose and pentitol degradation

1. UDP-N-acetyl-D-glucosamine:undecaprenyl-phosphate N-acetyl-D-glucosamine phosphotransferase, EC 2.7.8.33
   UDP-N-acetylglucosamine + Undecaprenylphosphate => UMP + Undecaprenyl diphospho N-acetyl-glucosamine  (cytosol)
Subsystem: enterobacterial common antigen biosynthesis

1. FabH, EC 2.3.1.180
   CoA + CO2 + Acetoacetyl-ACP => Acetyl-CoA + Malonyl-acyl-carrierprotein-  (cytosol)
2. fatty-acyl-ACP hydrolase, EC 3.1.2.14
   ocdca + ACP => H2O + Octadecanoyl-ACP  (cytosol)
Subsystem: Fatty acid biosynthesis

1. 1,4-dihydroxy-2-naphthoate octaprenyltransferase, EC 2.5.1.74
   1-4-Dihydroxy-2-naphthoate + Farnesylfarnesylgeraniol => CO2 + PPi + 2-Demethylmenaquinol 8  (cytosol)
2. S-adenosylmethione:2-demthylmenaquinole methyltransferase (menaquinone 8), EC 2.1.1.163
   S-Adenosyl-L-methionine + 2-Demethylmenaquinol 8 => S-Adenosyl-homocysteine + H+ + Menaquinol 8  (cytosol)
Subsystem: superpathway of chorismate metabolism

1. 4-methyl-2-oxopentanoate:NAD+ oxidoreductase (CoA-mehtylpropanoylating), EC 1.2.1.25
   NAD + CoA + 4MOP => NADH + CO2 + Isovaleryl-CoA  (cytosol)
Subsystem: L-leucine degradation I

1. (S)-3-methyl-2-oxopentanoate:NAD+ 2-oxidoreductase (CoA-methylbutanoylating), EC 1.2.1.-, 1.2.1.25
   NAD + CoA + 3MOP => NADH + CO2 + 2-Methylbutyryl-CoA  (cytosol)
Subsystem: L-isoleucine degradation I